Organism: Bos taurus
Category: Metabolic

Summary
A triglyceride (TG, triacylglycerol, TAG, or triacylglyceride) is an ester derived from glycerol and three fatty acids. Triglycerides are the main constituents of body fat in humans and other animals, as well as vegetable fat. They are also present in the blood to enable the bidirectional transference of adipose fat and blood glucose from the liver, and are a major component of human skin oils (Wikipedia). De novo biosynthesis of triglycerides is also known as the phosphatidic acid pathway, and it is mainly associated with the liver and adipose tissue. All membrane-localized enzymes are coloured dark green in the image. First, dihydroxyacetone phosphate (or glycerone phosphate) from glycolysis is used by the cytosolic enzyme glycerol-3-phosphate dehydrogenase [NAD(+)] to synthesize sn-glycerol 3-phosphate. Second, the mitochondrial outer membrane enzyme glycerol-3-phosphate acyltransferase esterifies an acyl-group to the sn-1 position of sn-glycerol 3-phosphate to form 1-acyl-sn-glycerol 3-phosphate (lysophosphatidic acid or LPA). The next three steps are localized to the endoplasmic reticulum membrane. The enzyme 1-acyl-sn-glycerol-3-phosphate acyltransferase converts LPA into phosphatidic acid (1,2-diacyl-sn-glycerol 3-phosphate) by esterifying an acyl-group to the sn-2 position of the glycerol backbone. Next, magnesium-dependent phosphatidate phosphatase catalyzes the conversion of phosphatidic acid into diacylglycerol. Last, the enzyme diacylglycerol O-acyltransferase synthesizes triacylglycerol from diacylglycerol and a fatty acyl-CoA.

Proteins
Glycerol-3-phosphate dehydrogenase [NAD(+)], cytoplasmic (GPD1, Q5EA88); Dihydroxyacetone phosphate acyltransferase (GNPAT, A4IF87); Lipin 1 (LPIN1, E1BPE8); Diacylglycerol O-acyltransferase 1 (DGAT1, Q8MK44); 1-acyl-sn-glycerol-3-phosphate acyltransferase alpha (AGPAT1, Q95JH2)

Metabolites
Coenzyme A; DG(16:0/20:2(11Z,14Z)/0:0); Dihydroxyacetone phosphate; Eicosadienoyl-CoA; Erucoyl-CoA; Glycerol 3-phosphate; Hydrogen Ion; LPA(16:0/0:0); NAD; NADH; PA(16:0/20:2(11Z,14Z)); Palmityl-CoA; Phosphate; TG(16:0/20:2(11Z,14Z)/22:1(13Z)); Water

Reactions and transport
1. NADH + Dihydroxyacetone phosphate + Hydrogen Ion => NAD + Glycerol 3-phosphate; catalysed by Glycerol-3-phosphate dehydrogenase [NAD(+)], cytoplasmic (GPD1)
2. Palmityl-CoA + Glycerol 3-phosphate => Coenzyme A + LPA(16:0/0:0); catalysed by Dihydroxyacetone phosphate acyltransferase (GNPAT)
3. Transport: LPA(16:0/0:0) [Mitochondrial Outer Membrane] => LPA(16:0/0:0) [Endoplasmic Reticulum Membrane]
4. LPA(16:0/0:0) + Eicosadienoyl-CoA => Coenzyme A + PA(16:0/20:2(11Z,14Z)); catalysed by 1-acyl-sn-glycerol-3-phosphate acyltransferase alpha (AGPAT1)
5. Water + PA(16:0/20:2(11Z,14Z)) => DG(16:0/20:2(11Z,14Z)/0:0) + Phosphate; catalysed by Lipin 1 (LPIN1)
6. DG(16:0/20:2(11Z,14Z)/0:0) + Erucoyl-CoA => Coenzyme A + TG(16:0/20:2(11Z,14Z)/22:1(13Z)); catalysed by Diacylglycerol O-acyltransferase 1 (DGAT1)

Linked pathways
Glycolysis via Dihydroxyacetone phosphate

Pathway: De Novo Triacylglycerol Biosynthesis TG(16:0/20:2(11Z,14Z)/22:1(13Z)) (SMP0074109, PW075125)